A KEGG organism pathway
Organism: Pimelobacter simplex (Prokaryotes > Bacteria > Actinomycetota > Pimelobacter) (part 3 of 7)
Derived from the reference map by orthology, which does not show that the pathway is active here.

Reaction sequence 37
Step 4: Precorrin 3B <=> Precorrin 4. S-Adenosyl-L-methionine + Precorrin 3B <=> S-Adenosyl-L-homocysteine + Precorrin 4 (R05180, EC 2.1.1.131). Catalysed by precorrin-2 C20-methyltransferase / precorrin-3B C17-methyltransferase: KR76_17050.
Step 5: Precorrin 4 <=> Precorrin 5. S-Adenosyl-L-methionine + Precorrin 4 <=> S-Adenosyl-L-homocysteine + Precorrin 5 (R05181, EC 2.1.1.133). Catalysed by precorrin-4/cobalt-precorrin-4 C11-methyltransferase: KR76_17060.
Step 6: Precorrin 5 <=> Precorrin 6X. Precorrin 6X + Acetate + S-Adenosyl-L-homocysteine <=> Precorrin 5 + S-Adenosyl-L-methionine + H2O (R05219, EC 2.1.1.152). Catalysed by precorrin-6A synthase: KR76_17145.
Step 7: Precorrin 6X <=> Precorrin 6Y. Precorrin 6Y + NADP+ <=> Precorrin 6X + NADPH + H+ (R05150, EC 1.3.1.54). Catalysed by precorrin-6A/cobalt-precorrin-6A reductase: KR76_17130.
Step 8: Precorrin 6Y <=> Precorrin 8X. 2 S-Adenosyl-L-methionine + Precorrin 6Y <=> 2 S-Adenosyl-L-homocysteine + Precorrin 8X + CO2 (R05149, EC 2.1.1.132). Catalysed by precorrin-6B C5,15-methyltransferase / cobalt-precorrin-6B C5,C15-methyltransferase: KR76_17055.
Step 9: Precorrin 8X <=> Hydrogenobyrinate (R05177, EC 5.4.99.61). Catalysed by precorrin-8X/cobalt-precorrin-8 methylmutase: KR76_17045.
Step 10: Hydrogenobyrinate <=> Hydrogenobyrinate a,c diamide. Hydrogenobyrinate + 2 L-Glutamine + 2 ATP + 2 H2O <=> Hydrogenobyrinate a,c diamide + 2 Orthophosphate + 2 L-Glutamate + 2 ADP (R05224, EC 6.3.5.9). Catalysed by cobyrinic acid a,c-diamide synthase: KR76_17080.
Step 11: Hydrogenobyrinate a,c diamide <=> Cob(II)yrinate a,c diamide. Hydrogenobyrinate a,c diamide + Cobalt ion + ATP + H2O <=> Cob(II)yrinate a,c diamide + Orthophosphate + ADP + H+ (R05227, EC 6.6.1.2). Catalysed by cobaltochelatase CobN: KR76_17150.

Reaction sequence 38 (genes listed for only part of it)
Step 1: Oxaloacetate + Acetyl-CoA <=> Citrate. Reaction R00351 (KR76_06580), as in step 1 of reaction sequence 2.
Step 2: Citrate <=> cis-Aconitate. Reaction R01325 (KR76_11960), as in step 2 of reaction sequence 2.
Step 3: cis-Aconitate <=> Isocitrate. Reaction R01900 (KR76_11960), as in step 2 of reaction sequence 2.
Step 4: Isocitrate <=> Oxalosuccinate. Reaction R01899 (KR76_07035), as in step 3 of reaction sequence 2.
Step 5: Oxalosuccinate <=> 2-Oxoglutarate. Reaction R00268 (KR76_07035), as in step 3 of reaction sequence 2.
Step 6: 2-Oxoglutarate <=> L-Glutamate. L-Glutamate + NADP+ + H2O <=> 2-Oxoglutarate + Ammonia + NADPH + H+ (R00248, EC 1.4.1.13, 1.4.1.3, 1.4.1.4). Catalysed by glutamate dehydrogenase (NAD(P)+): KR76_00775, KR76_11765, KR76_17650; glutamate dehydrogenase (NADP+): KR76_01490; glutamate synthase (NADPH) large chain: KR76_11565; glutamate synthase (NADPH) small chain: KR76_11570.
Step 7: L-Glutamate <=> L-threo-3-Methylaspartate. Reaction R00262. No gene is listed for this step.
Step 8: L-threo-3-Methylaspartate <=> Mesaconate. Reaction R03696. No gene is listed for this step.
Step 9: Mesaconate <=> 2-Methylfumaryl-CoA. Reaction R10904. No gene is listed for this step.
Step 10: 2-Methylfumaryl-CoA <=> L-erythro-3-Methylmalyl-CoA. L-erythro-3-Methylmalyl-CoA <=> 2-Methylfumaryl-CoA + H2O (R05076, EC 4.2.1.148). Catalysed by 2-methylfumaryl-CoA hydratase: KR76_08755.
Step 11: L-erythro-3-Methylmalyl-CoA <=> Glyoxylate. Propanoyl-CoA + Glyoxylate <=> L-erythro-3-Methylmalyl-CoA (R00934, EC 4.1.3.24). Catalysed by malyl-CoA/(S)-citramalyl-CoA lyase: KR76_23920.
Step 12: Glyoxylate + Acetyl-CoA <=> L-Malyl-CoA. L-Malyl-CoA <=> Acetyl-CoA + Glyoxylate (R00473, EC 4.1.3.24). Catalysed by malyl-CoA/(S)-citramalyl-CoA lyase: KR76_23920.
Step 13: L-Malyl-CoA <=> (S)-Malate. Reaction R10612. No gene is listed for this step.
Step 14: (S)-Malate <=> Oxaloacetate. Reaction R00342 (KR76_07020), as in step 10 of reaction sequence 2.

Reaction sequence 39 (genes listed for only part of it)
Step 1: beta-D-Glucose 6-phosphate <=> D-Glucono-1,5-lactone 6-phosphate. Reaction R02736 or R10907. No gene is listed for this step.
Step 2: D-Glucono-1,5-lactone 6-phosphate <=> 6-Phospho-D-gluconate. Reaction R02035. No gene is listed for this step.
Step 3: 6-Phospho-D-gluconate <=> D-Ribulose 5-phosphate. 6-Phospho-D-gluconate + NADP+ <=> D-Ribulose 5-phosphate + CO2 + NADPH + H+ (R01528, EC 1.1.1.44). Catalysed by 6-phosphogluconate dehydrogenase: KR76_00015. Alternatively: 6-Phospho-D-gluconate + NAD+ <=> D-Ribulose 5-phosphate + CO2 + NADH + H+ (R10221, EC 1.1.1.343). Catalysed by 6-phosphogluconate dehydrogenase: KR76_00015.
Step 4: D-Ribulose 5-phosphate <=> D-Xylulose 5-phosphate. Reaction R01529 (KR76_14525), as in step 4 of reaction sequence 21.
Step 5: From the product of step 3: D-Ribulose 5-phosphate <=> D-Ribose 5-phosphate. Reaction R01056 (KR76_20280), as in step 5 of reaction sequence 21.
Step 6: D-Ribose 5-phosphate + D-Xylulose 5-phosphate <=> Sedoheptulose 7-phosphate + D-Glyceraldehyde 3-phosphate. Reaction R01641 (KR76_14025), as in step 3 of reaction sequence 21.
Step 7: Sedoheptulose 7-phosphate + D-Glyceraldehyde 3-phosphate <=> D-Erythrose 4-phosphate + D-Fructose 6-phosphate. Reaction R08575 (KR76_14030), as in step 2 of reaction sequence 21.
Step 8: D-Erythrose 4-phosphate + D-Xylulose 5-phosphate <=> D-Fructose 6-phosphate + D-Glyceraldehyde 3-phosphate. Reaction R01067 (KR76_14025), as in step 1 of reaction sequence 21.
Step 9: D-Fructose 6-phosphate <=> alpha-D-Glucose 6-phosphate. Reaction R13199 (KR76_14035), as in step 2 of reaction sequence 9.
Step 10: alpha-D-Glucose 6-phosphate <=> beta-D-Glucose 6-phosphate (R02739, EC 5.3.1.9). Catalysed by glucose-6-phosphate isomerase: KR76_14035.

Reaction sequence 40 (genes listed for only part of it)
Step 1: Acetyl-CoA <=> Acetoacetyl-CoA. Reaction R00238 (KR76_00410, KR76_00495, KR76_14285, KR76_09470, KR76_14430), as in step 28 of reaction sequence 1.
Step 2: Acetoacetyl-CoA <=> (R)-3-Hydroxybutanoyl-CoA. Reaction R01977. No gene is listed for this step.
Step 3: (R)-3-Hydroxybutanoyl-CoA <=> Crotonoyl-CoA. Reaction R03027. No gene is listed for this step.
Step 4: Crotonoyl-CoA <=> (2S)-Ethylmalonyl-CoA. Reaction R09291. No gene is listed for this step.
Step 5: (2S)-Ethylmalonyl-CoA <=> (2R)-Ethylmalonyl-CoA (R09979, EC 5.1.99.1). Catalysed by methylmalonyl-CoA/ethylmalonyl-CoA epimerase: KR76_10650.
Step 6: (2R)-Ethylmalonyl-CoA <=> (2S)-Methylsuccinyl-CoA (R09292, EC 5.4.99.63). Catalysed by ethylmalonyl-CoA mutase: KR76_10535.
Step 7: (2S)-Methylsuccinyl-CoA <=> 2-Methylfumaryl-CoA. Reaction R09293. No gene is listed for this step.
Step 8: 2-Methylfumaryl-CoA <=> L-erythro-3-Methylmalyl-CoA. Reaction R05076 (KR76_08755), as in step 10 of reaction sequence 38.
Step 9: L-erythro-3-Methylmalyl-CoA <=> Propanoyl-CoA + Glyoxylate. Reaction R00934 (KR76_23920), as in step 11 of reaction sequence 38.
Step 10: Glyoxylate <=> L-Malyl-CoA. Reaction R00473 (KR76_23920), as in step 12 of reaction sequence 38.
Step 11: L-Malyl-CoA <=> (S)-Malate. Reaction R10612. No gene is listed for this step.
Step 12: From the product of step 9: Propanoyl-CoA <=> (S)-Methylmalonyl-CoA. ATP + Propanoyl-CoA + HCO3- <=> ADP + Orthophosphate + (S)-Methylmalonyl-CoA (R01859, EC 6.4.1.3). Catalysed by acetyl-CoA/propionyl-CoA carboxylase carboxyl transferase subunit: KR76_18745; propionyl-CoA/long-chain acyl-CoA carboxylase carboxyl transferase subunit: KR76_19995; acyl-CoA carboxylase epsilon subunit: KR76_20000.
Step 13: (S)-Methylmalonyl-CoA <=> (R)-Methylmalonyl-CoA. (R)-Methylmalonyl-CoA <=> (S)-Methylmalonyl-CoA (R02765, EC 5.1.99.1). Catalysed by methylmalonyl-CoA/ethylmalonyl-CoA epimerase: KR76_10650.
Step 14: (R)-Methylmalonyl-CoA <=> Succinyl-CoA (R00833, EC 5.4.99.2). Catalysed by methylmalonyl-CoA mutase: KR76_07250.

Reaction sequence 41 (genes listed for only part of it)
Step 1: L-Glutamate <=> L-Glutamyl-tRNA(Glu). tRNA(Glu) + L-Glutamate + ATP <=> L-Glutamyl-tRNA(Glu) + Diphosphate + AMP (R05578, EC 6.1.1.17). Catalysed by glutamyl-tRNA synthetase: KR76_18510.
Step 2: L-Glutamyl-tRNA(Glu) <=> (S)-4-Amino-5-oxopentanoate. Reaction R04109 (KR76_03660), as in step 1 of reaction sequence 10.
Step 3: (S)-4-Amino-5-oxopentanoate <=> 5-Aminolevulinate. Reaction R02272 (KR76_00730, KR76_03695), as in step 2 of reaction sequence 10.
Step 4: 5-Aminolevulinate <=> Porphobilinogen. Reaction R00036 (KR76_03685), as in step 3 of reaction sequence 10.
Step 5: Porphobilinogen <=> Hydroxymethylbilane. Reaction R00084 (KR76_03665), as in step 4 of reaction sequence 10.
Step 6: Hydroxymethylbilane <=> Uroporphyrinogen III. Reaction R03165 (KR76_01530, KR76_03670), as in step 5 of reaction sequence 10.
Step 7: Uroporphyrinogen III <=> Coproporphyrinogen III. Reaction R03197 (KR76_21760), as in step 6 of reaction sequence 10.
Step 8: Coproporphyrinogen III <=> Protoporphyrinogen IX. Reaction R03220 or R06895. No gene is listed for this step.
Step 9: Protoporphyrinogen IX <=> Protoporphyrin. Protoporphyrinogen IX + 3 Oxygen <=> Protoporphyrin + 3 Hydrogen peroxide (R03222, EC 1.3.3.4). Catalysed by protoporphyrinogen/coproporphyrinogen III oxidase: KR76_21700.
Step 10: Protoporphyrin <=> Heme. Protoporphyrin + Fe2+ <=> Heme + 2 H+ (R00310, EC 4.98.1.1). Catalysed by protoporphyrin/coproporphyrin ferrochelatase: KR76_11860.

Reaction sequence 42 (genes listed for only part of it)
Step 1: L-Lysine <=> 5-Aminopentanamide. L-Lysine + Oxygen <=> 5-Aminopentanamide + CO2 + H2O (R00449, EC 1.13.12.2). Catalysed by lysine 2-monooxygenase: KR76_13980.
Step 2: 5-Aminopentanamide <=> 5-Aminopentanoate. 5-Aminopentanamide + H2O <=> 5-Aminopentanoate + Ammonia (R02273, EC 3.5.1.30). Catalysed by 5-aminopentanamidase: KR76_13975.
Step 3: 5-Aminopentanoate <=> 5-Oxopentanoate. 5-Aminopentanoate + 2-Oxoglutarate <=> 5-Oxopentanoate + L-Glutamate (R02274, EC 2.6.1.48). Catalysed by 4-aminobutyrate aminotransferase / (S)-3-amino-2-methylpropionate transaminase / 5-aminovalerate transaminase: KR76_11770.
Step 4: 5-Oxopentanoate <=> Glutarate. 5-Oxopentanoate + NAD+ + H2O <=> Glutarate + NADH + H+ (R02401, EC 1.2.1.20). Catalysed by succinate-semialdehyde dehydrogenase / glutarate-semialdehyde dehydrogenase: KR76_03170, KR76_05160, KR76_06795, KR76_11760, KR76_21600, KR76_26310, KR76_26840.
Step 5: Glutarate + 2-Oxoglutarate <=> (S)-2-Hydroxyglutarate + Succinate. Reaction R12216. No gene is listed for this step.
Step 6: (S)-2-Hydroxyglutarate <=> 2-Oxoglutarate. (S)-2-Hydroxyglutarate + Quinone <=> 2-Oxoglutarate + Hydroquinone (R12217, EC 1.1.5.13). Catalysed by (S)-2-hydroxyglutarate dehydrogenase: KR76_09215.
Step 7: From the product of step 4: Glutarate <=> Glutaryl-CoA. Reaction R13035. No gene is listed for this step.
Step 8: Glutaryl-CoA <=> Crotonoyl-CoA. Glutaryl-CoA + Electron-transferring flavoprotein <=> Crotonoyl-CoA + Reduced electron-transferring flavoprotein + CO2 (R02488, EC 1.3.8.6). Catalysed by glutaryl-CoA dehydrogenase: KR76_08380.
Step 9: Crotonoyl-CoA <=> (S)-3-Hydroxybutanoyl-CoA. Reaction R03026 (KR76_09330, KR76_00685), as in step 26 of reaction sequence 1.
Step 10: (S)-3-Hydroxybutanoyl-CoA <=> Acetoacetyl-CoA. Reaction R01975 (KR76_00685), as in step 27 of reaction sequence 1.
Step 11: Acetoacetyl-CoA <=> Acetyl-CoA. Reaction R00238 (KR76_00410, KR76_00495, KR76_14285, KR76_09470, KR76_14430), as in step 28 of reaction sequence 1.

Reaction sequence 43 (genes listed for only part of it)
Step 1: L-Aspartate <=> 4-Phospho-L-aspartate. Reaction R00480 (KR76_02775), as in step 1 of reaction sequence 5.
Step 2: 4-Phospho-L-aspartate <=> L-Aspartate 4-semialdehyde. Reaction R02291 (KR76_02780), as in step 2 of reaction sequence 5.
Step 3: L-Aspartate 4-semialdehyde <=> L-Homoserine. Reaction R01773 (KR76_10405), as in step 3 of reaction sequence 16. Alternatively: Reaction R01775 (KR76_10405), as in step 3 of reaction sequence 16.
Step 4: L-Homoserine <=> O-Succinyl-L-homoserine. Succinyl-CoA + L-Homoserine <=> CoA + O-Succinyl-L-homoserine (R01777, EC 2.3.1.46). Catalysed by homoserine O-acetyltransferase/O-succinyltransferase: KR76_18080.
Step 5: O-Succinyl-L-homoserine <=> L-Cystathionine. O-Succinyl-L-homoserine + L-Cysteine <=> L-Cystathionine + Succinate (R03260, EC 2.5.1.48). Catalysed by cystathionine gamma-synthase: KR76_20640.
Step 6: From the product of step 3: L-Homoserine <=> O-Phospho-L-homoserine. Reaction R01771 (KR76_10415), as in step 4 of reaction sequence 16.
Step 7: O-Phospho-L-homoserine <=> L-Cystathionine. Reaction R13363. No gene is listed for this step.
Step 8: L-Cystathionine <=> L-Homocysteine. Reaction R01286. No gene is listed for this step.
Step 9: L-Homocysteine <=> L-Methionine. 5-Methyltetrahydrofolate + L-Homocysteine <=> Tetrahydrofolate + L-Methionine (R00946, EC 2.1.1.13). Catalysed by 5-methyltetrahydrofolate--homocysteine methyltransferase: KR76_13275.

Reaction sequence 44 (genes listed for only part of it)
Step 1: L-Leucine <=> 4-Methyl-2-oxopentanoate. Reaction R01090. No gene is listed for this step.
Step 2: 4-Methyl-2-oxopentanoate + Enzyme N6-(lipoyl)lysine => [Dihydrolipoyllysine-residue (2-methylpropanoyl)transferase] S-(3-methylbutanoyl)dihydrolipoyllysine. 4-Methyl-2-oxopentanoate + Thiamin diphosphate <=> 3-Methyl-1-hydroxybutyl-ThPP + CO2 (R07601, EC 1.2.4.4). Catalysed by 2-oxoisovalerate dehydrogenase E1 component subunit alpha: KR76_24280; 2-oxoisovalerate dehydrogenase E1 component subunit beta: KR76_24275; 2-oxoisovalerate dehydrogenase E1 component: KR76_25410. Then: 3-Methyl-1-hydroxybutyl-ThPP + Enzyme N6-(lipoyl)lysine <=> [Dihydrolipoyllysine-residue (2-methylpropanoyl)transferase] S-(3-methylbutanoyl)dihydrolipoyllysine + Thiamin diphosphate (R07602, EC 1.2.4.4). Catalysed by 2-oxoisovalerate dehydrogenase E1 component subunit alpha: KR76_24280; 2-oxoisovalerate dehydrogenase E1 component subunit beta: KR76_24275; 2-oxoisovalerate dehydrogenase E1 component: KR76_25410.
Step 3: [Dihydrolipoyllysine-residue (2-methylpropanoyl)transferase] S-(3-methylbutanoyl)dihydrolipoyllysine <=> 3-Methylbutanoyl-CoA + Enzyme N6-(dihydrolipoyl)lysine. 3-Methylbutanoyl-CoA + Enzyme N6-(dihydrolipoyl)lysine <=> CoA + [Dihydrolipoyllysine-residue (2-methylpropanoyl)transferase] S-(3-methylbutanoyl)dihydrolipoyllysine (R04097, EC 2.3.1.168). Catalysed by 2-oxoisovalerate dehydrogenase E2 component (dihydrolipoyl transacylase): KR76_24270.
Step 4: Enzyme N6-(dihydrolipoyl)lysine <=> Enzyme N6-(lipoyl)lysine. Reaction R07618 (KR76_20325), as in step 6 of reaction sequence 2.
Step 5: From the product of step 3: 3-Methylbutanoyl-CoA <=> 3-Methylcrotonyl-CoA. 3-Methylbutanoyl-CoA + FAD <=> 3-Methylcrotonyl-CoA + FADH2 (R04095, EC 1.3.8.7). Catalysed by acyl-CoA dehydrogenase: KR76_13030, KR76_17670, KR76_22240.
Step 6: 3-Methylcrotonyl-CoA <=> 3-Methylglutaconyl-CoA. ATP + 3-Methylcrotonyl-CoA + HCO3- <=> ADP + Orthophosphate + 3-Methylglutaconyl-CoA (R04138, EC 6.4.1.4). Catalysed by 3-methylcrotonyl-CoA carboxylase beta subunit: KR76_26120.
Step 7: 3-Methylglutaconyl-CoA <=> (S)-3-Hydroxy-3-methylglutaryl-CoA. Reaction R02085. No gene is listed for this step.
Step 8: (S)-3-Hydroxy-3-methylglutaryl-CoA <=> Acetoacetate. (S)-3-Hydroxy-3-methylglutaryl-CoA <=> Acetyl-CoA + Acetoacetate (R01360, EC 4.1.3.4). Catalysed by hydroxymethylglutaryl-CoA lyase: KR76_26110.

Reaction sequence 45 (genes listed for only part of it)
Step 1: Chorismate <=> Isochorismate (R01717, EC 5.4.4.2). Catalysed by isochorismate synthase: KR76_21155.
Step 2: Isochorismate <=> 2-Succinyl-5-enolpyruvyl-6-hydroxy-3-cyclohexene-1-carboxylate. Isochorismate + 2-Oxoglutarate <=> 2-Succinyl-5-enolpyruvyl-6-hydroxy-3-cyclohexene-1-carboxylate + CO2 (R08165, EC 2.2.1.9). Catalysed by 2-succinyl-5-enolpyruvyl-6-hydroxy-3-cyclohexene-1-carboxylate synthase: KR76_03770.
Step 3: 2-Succinyl-5-enolpyruvyl-6-hydroxy-3-cyclohexene-1-carboxylate <=> (1R,6R)-6-Hydroxy-2-succinylcyclohexa-2,4-diene-1-carboxylate. Reaction R08166. No gene is listed for this step.
Step 4: (1R,6R)-6-Hydroxy-2-succinylcyclohexa-2,4-diene-1-carboxylate <=> 2-Succinylbenzoate. 2-Succinylbenzoate + H2O <=> (1R,6R)-6-Hydroxy-2-succinylcyclohexa-2,4-diene-1-carboxylate (R04031, EC 4.2.1.113). Catalysed by o-succinylbenzoate synthase: KR76_03765, KR76_09440, KR76_09645, KR76_20985.
Step 5: 2-Succinylbenzoate <=> 2-Succinylbenzoyl-CoA. ATP + 2-Succinylbenzoate + CoA <=> AMP + Diphosphate + 2-Succinylbenzoyl-CoA (R04030, EC 6.2.1.26). Catalysed by o-succinylbenzoate---CoA ligase: KR76_03760.
Step 6: 2-Succinylbenzoyl-CoA <=> 1,4-Dihydroxy-2-naphthoyl-CoA. 2-Succinylbenzoyl-CoA <=> 1,4-Dihydroxy-2-naphthoyl-CoA + H2O (R07263, EC 4.1.3.36). Catalysed by naphthoate synthase: KR76_02815.
Step 7: 1,4-Dihydroxy-2-naphthoyl-CoA <=> 1,4-Dihydroxy-2-naphthoate. Reaction R07262. No gene is listed for this step.
Step 8: 1,4-Dihydroxy-2-naphthoate + all-trans-Polyprenyl diphosphate <=> Demethylmenaquinol. all-trans-Polyprenyl diphosphate + 1,4-Dihydroxy-2-naphthoate <=> Demethylmenaquinol + Diphosphate + CO2 (R10757, EC 2.5.1.74). Catalysed by 1,4-dihydroxy-2-naphthoate polyprenyltransferase: KR76_03745.
Step 9: Demethylmenaquinol <=> Menaquinol. Demethylmenaquinol + S-Adenosyl-L-methionine <=> Menaquinol + S-Adenosyl-L-homocysteine (R09736, EC 2.1.1.163). Catalysed by demethylmenaquinone methyltransferase / 2-methoxy-6-polyprenyl-1,4-benzoquinol methylase: KR76_03795.

Reaction sequence 46 (genes listed for only part of it)
Step 1: D-Glyceraldehyde 3-phosphate + Pyruvate <=> 1-Deoxy-D-xylulose 5-phosphate. Pyruvate + D-Glyceraldehyde 3-phosphate <=> 1-Deoxy-D-xylulose 5-phosphate + CO2 (R05636, EC 2.2.1.7). Catalysed by 1-deoxy-D-xylulose-5-phosphate synthase: KR76_12030.
Step 2: 1-Deoxy-D-xylulose 5-phosphate <=> 2-C-Methyl-D-erythritol 4-phosphate. Reaction R05688. No gene is listed for this step.
Step 3: 2-C-Methyl-D-erythritol 4-phosphate <=> 4-(Cytidine 5'-diphospho)-2-C-methyl-D-erythritol. 2-C-Methyl-D-erythritol 4-phosphate + CTP <=> 4-(Cytidine 5'-diphospho)-2-C-methyl-D-erythritol + Diphosphate (R05633, EC 2.7.7.60). Catalysed by 2-C-methyl-D-erythritol 4-phosphate cytidylyltransferase: KR76_22000.
Step 4: 4-(Cytidine 5'-diphospho)-2-C-methyl-D-erythritol <=> 2-Phospho-4-(cytidine 5'-diphospho)-2-C-methyl-D-erythritol. 4-(Cytidine 5'-diphospho)-2-C-methyl-D-erythritol + ATP <=> 2-Phospho-4-(cytidine 5'-diphospho)-2-C-methyl-D-erythritol + ADP (R05634, EC 2.7.1.148). Catalysed by 4-diphosphocytidyl-2-C-methyl-D-erythritol kinase: KR76_05585.
Step 5: 2-Phospho-4-(cytidine 5'-diphospho)-2-C-methyl-D-erythritol <=> 2-C-Methyl-D-erythritol 2,4-cyclodiphosphate. 2-Phospho-4-(cytidine 5'-diphospho)-2-C-methyl-D-erythritol <=> 2-C-Methyl-D-erythritol 2,4-cyclodiphosphate + CMP (R05637, EC 4.6.1.12). Catalysed by 2-C-methyl-D-erythritol 2,4-cyclodiphosphate synthase: KR76_21985.
Step 6: 2-C-Methyl-D-erythritol 2,4-cyclodiphosphate <=> 1-Hydroxy-2-methyl-2-butenyl 4-diphosphate. 2-C-Methyl-D-erythritol 2,4-cyclodiphosphate + 2 Reduced ferredoxin <=> 1-Hydroxy-2-methyl-2-butenyl 4-diphosphate + H2O + 2 Oxidized ferredoxin (R08689, EC 1.17.7.1). Catalysed by (E)-4-hydroxy-3-methylbut-2-enyl-diphosphate synthase: KR76_10680. Alternatively: 1-Hydroxy-2-methyl-2-butenyl 4-diphosphate + H2O + Oxidized flavodoxin <=> 2-C-Methyl-D-erythritol 2,4-cyclodiphosphate + Reduced flavodoxin (R10859, EC 1.17.7.3). Catalysed by (E)-4-hydroxy-3-methylbut-2-enyl-diphosphate synthase: KR76_10680.
Step 7: 1-Hydroxy-2-methyl-2-butenyl 4-diphosphate <=> Isopentenyl diphosphate. 1-Hydroxy-2-methyl-2-butenyl 4-diphosphate + 2 Reduced ferredoxin + 2 H+ <=> Isopentenyl diphosphate + 2 Oxidized ferredoxin + H2O (R05884, EC 1.17.7.4). Catalysed by 4-hydroxy-3-methylbut-2-en-1-yl diphosphate reductase: KR76_21100.
Step 8: Isopentenyl diphosphate <=> Dimethylallyl diphosphate. Reaction R01123. No gene is listed for this step.

Reaction sequence 47 (genes listed for only part of it)
Step 1: Phosphoenolpyruvate + D-Erythrose 4-phosphate <=> 2-Dehydro-3-deoxy-D-arabino-heptonate 7-phosphate. Phosphoenolpyruvate + D-Erythrose 4-phosphate + H2O <=> 2-Dehydro-3-deoxy-D-arabino-heptonate 7-phosphate + Orthophosphate (R01826, EC 2.5.1.54). Catalysed by 3-deoxy-7-phosphoheptulonate synthase: KR76_11205.
Step 2: 2-Dehydro-3-deoxy-D-arabino-heptonate 7-phosphate <=> 3-Dehydroquinate. 2-Dehydro-3-deoxy-D-arabino-heptonate 7-phosphate <=> 3-Dehydroquinate + Orthophosphate (R03083, EC 4.2.3.4). Catalysed by 3-dehydroquinate synthase: KR76_14720.
Step 3: 3-Dehydroquinate <=> 3-Dehydroshikimate. 3-Dehydroquinate <=> 3-Dehydroshikimate + H2O (R03084, EC 4.2.1.10). Catalysed by 3-dehydroquinate dehydratase II: KR76_14715.
Step 4: 3-Dehydroshikimate <=> Shikimate. Reaction R02413. No gene is listed for this step.
Step 5: Shikimate <=> Shikimate 3-phosphate. ATP + Shikimate <=> ADP + Shikimate 3-phosphate (R02412, EC 2.7.1.71). Catalysed by shikimate kinase: KR76_14725.
Step 6: Shikimate 3-phosphate <=> 5-O-(1-Carboxyvinyl)-3-phosphoshikimate. Phosphoenolpyruvate + Shikimate 3-phosphate <=> Orthophosphate + 5-O-(1-Carboxyvinyl)-3-phosphoshikimate (R03460, EC 2.5.1.19). Catalysed by 3-phosphoshikimate 1-carboxyvinyltransferase: KR76_10065.
Step 7: 5-O-(1-Carboxyvinyl)-3-phosphoshikimate <=> Chorismate. 5-O-(1-Carboxyvinyl)-3-phosphoshikimate <=> Chorismate + Orthophosphate (R01714, EC 4.2.3.5). Catalysed by chorismate synthase: KR76_14730.

Reaction sequence 48
Step 1: Chorismate <=> Anthranilate. Chorismate + Ammonia <=> Anthranilate + Pyruvate + H2O (R00985, EC 4.1.3.27). Catalysed by anthranilate synthase component II: KR76_01370. Alternatively: Chorismate + L-Glutamine <=> Anthranilate + Pyruvate + L-Glutamate (R00986, EC 4.1.3.27). Catalysed by anthranilate synthase component II: KR76_01370.
Step 2: Anthranilate <=> N-(5-Phospho-D-ribosyl)anthranilate. N-(5-Phospho-D-ribosyl)anthranilate + Diphosphate <=> Anthranilate + 5-Phospho-alpha-D-ribose 1-diphosphate (R01073, EC 2.4.2.18). Catalysed by anthranilate phosphoribosyltransferase: KR76_10995.
Step 3: N-(5-Phospho-D-ribosyl)anthranilate <=> 1-(2-Carboxyphenylamino)-1-deoxy-D-ribulose 5-phosphate (R03509, EC 5.3.1.24). Catalysed by phosphoribosyl isomerase A: KR76_11480.
Step 4: 1-(2-Carboxyphenylamino)-1-deoxy-D-ribulose 5-phosphate <=> Indoleglycerol phosphate. 1-(2-Carboxyphenylamino)-1-deoxy-D-ribulose 5-phosphate <=> Indoleglycerol phosphate + CO2 + H2O (R03508, EC 4.1.1.48). Catalysed by indole-3-glycerol phosphate synthase: KR76_11540.
Step 5: Indoleglycerol phosphate <=> L-Tryptophan. L-Serine + Indoleglycerol phosphate <=> L-Tryptophan + D-Glyceraldehyde 3-phosphate + H2O (R02722, EC 4.2.1.20). Catalysed by tryptophan synthase alpha chain: KR76_11550; tryptophan synthase beta chain: KR76_11545; tryptophan synthase beta chain: KR76_06095.

Reaction sequence 49
Step 1: L-Glutamine <=> Carbamoyl phosphate. 2 ATP + L-Glutamine + HCO3- + H2O <=> 2 ADP + Orthophosphate + L-Glutamate + Carbamoyl phosphate (R00575, EC 6.3.5.5). Catalysed by carbamoyl-phosphate synthase large subunit: KR76_14660; carbamoyl-phosphate synthase small subunit: KR76_14665.
Step 2: Carbamoyl phosphate <=> N-Carbamoyl-L-aspartate. Carbamoyl phosphate + L-Aspartate <=> Orthophosphate + N-Carbamoyl-L-aspartate (R01397, EC 2.1.3.2). Catalysed by aspartate carbamoyltransferase catalytic subunit: KR76_14675.
Step 3: N-Carbamoyl-L-aspartate <=> (S)-Dihydroorotate. (S)-Dihydroorotate + H2O <=> N-Carbamoyl-L-aspartate (R01993, EC 3.5.2.3). Catalysed by dihydroorotase: KR76_14670.
Step 4: (S)-Dihydroorotate <=> Orotate. (S)-Dihydroorotate + Quinone <=> Orotate + Hydroquinone (R01868, EC 1.3.5.2). Catalysed by dihydroorotate dehydrogenase: KR76_14655.
Step 5: Orotate + 5-Phospho-alpha-D-ribose 1-diphosphate <=> Orotidine 5'-phosphate. Orotidine 5'-phosphate + Diphosphate <=> Orotate + 5-Phospho-alpha-D-ribose 1-diphosphate (R01870, EC 2.4.2.10). Catalysed by orotate phosphoribosyltransferase: KR76_23655.
Step 6: Orotidine 5'-phosphate <=> UMP. Orotidine 5'-phosphate <=> UMP + CO2 (R00965, EC 4.1.1.23). Catalysed by orotidine-5'-phosphate decarboxylase: KR76_14645.

Reaction sequence 50
Step 1: 5-Amino-6-(1-D-ribitylamino)uracil <=> 5-Amino-5-(4-hydroxybenzyl)-6-(D-ribitylimino)-5,6-dihydrouracil. 5-Amino-6-(1-D-ribitylamino)uracil + L-Tyrosine + S-Adenosyl-L-methionine <=> 5-Amino-5-(4-hydroxybenzyl)-6-(D-ribitylimino)-5,6-dihydrouracil + Iminoglycine + L-Methionine + 5'-Deoxyadenosine (R12161, EC 2.5.1.147). Catalysed by FO synthase: KR76_06880.
Step 2: 5-Amino-5-(4-hydroxybenzyl)-6-(D-ribitylimino)-5,6-dihydrouracil <=> 7,8-Didemethyl-8-hydroxy-5-deazariboflavin. 5-Amino-5-(4-hydroxybenzyl)-6-(D-ribitylimino)-5,6-dihydrouracil + S-Adenosyl-L-methionine <=> 7,8-Didemethyl-8-hydroxy-5-deazariboflavin + Ammonia + L-Methionine + 5'-Deoxyadenosine (R12162, EC 4.3.1.32). Catalysed by FO synthase: KR76_06880.
Step 3: New starting compound: (2S)-2-Phospholactate <=> (2S)-Lactyl-2-diphospho-5'-guanosine. (2S)-2-Phospholactate + GTP <=> (2S)-Lactyl-2-diphospho-5'-guanosine + Diphosphate (R09397, EC 2.7.7.68). Catalysed by 2-phospho-L-lactate/phosphoenolpyruvate guanylyltransferase: KR76_18435.
Step 4: (2S)-Lactyl-2-diphospho-5'-guanosine + 7,8-Didemethyl-8-hydroxy-5-deazariboflavin <=> Coenzyme F420-0. 7,8-Didemethyl-8-hydroxy-5-deazariboflavin + (2S)-Lactyl-2-diphospho-5'-guanosine <=> Coenzyme F420-0 + GMP (R09398, EC 2.7.8.28). Catalysed by LPPG:FO 2-phospho-L-lactate transferase: KR76_19800.
Step 5: Coenzyme F420-0 <=> Coenzyme F420-1. Coenzyme F420-0 + GTP + L-Glutamate <=> Coenzyme F420-1 + GDP + Orthophosphate (R09399, EC 6.3.2.31). Catalysed by dehydro coenzyme F420 reductase / coenzyme F420-0:L-glutamate ligase / coenzyme F420-1:gamma-L-glutamate ligase: KR76_19805.
Step 6: Coenzyme F420-1 <=> Coenzyme F420. Coenzyme F420-1 + GTP + L-Glutamate <=> Coenzyme F420 + GDP + Orthophosphate (R09400, EC 6.3.2.34). Catalysed by dehydro coenzyme F420 reductase / coenzyme F420-0:L-glutamate ligase / coenzyme F420-1:gamma-L-glutamate ligase: KR76_19805.

Reaction sequence 51 (genes listed for only part of it)
Step 1: Sulfur-carrier protein <=> Adenylyl-[sulfur-carrier protein]. Reaction R07459. No gene is listed for this step.
Step 2: Adenylyl-[sulfur-carrier protein] <=> Thiocarboxy-[sulfur-carrier protein]. Reaction R07461. No gene is listed for this step.
Step 3: New starting compound: Glycine <=> Iminoglycine. Glycine + Oxygen <=> Iminoglycine + Hydrogen peroxide (R07463, EC 1.4.3.19). Catalysed by glycine oxidase: KR76_06350.
Step 4: 1-Deoxy-D-xylulose 5-phosphate + Iminoglycine + Thiocarboxy-[sulfur-carrier protein] <=> 2-[(2R,5Z)-2-Carboxy-4-methylthiazol-5(2H)-ylidene]ethyl phosphate. 1-Deoxy-D-xylulose 5-phosphate + Iminoglycine + Thiocarboxy-[sulfur-carrier protein] <=> 2-[(2R,5Z)-2-Carboxy-4-methylthiazol-5(2H)-ylidene]ethyl phosphate + Sulfur-carrier protein + 2 H2O (R10247, EC 2.8.1.10). Catalysed by thiazole synthase: KR76_06360.
Step 5: 2-[(2R,5Z)-2-Carboxy-4-methylthiazol-5(2H)-ylidene]ethyl phosphate <=> 2-(2-Carboxy-4-methylthiazol-5-yl)ethyl phosphate. Reaction R09977. No gene is listed for this step.
Step 6: New starting compound: Aminoimidazole ribotide <=> 4-Amino-2-methyl-5-(phosphooxymethyl)pyrimidine. Aminoimidazole ribotide + S-Adenosyl-L-methionine <=> 4-Amino-2-methyl-5-(phosphooxymethyl)pyrimidine + 5'-Deoxyadenosine + L-Methionine + Formate + CO (R03472, EC 4.1.99.17). Catalysed by phosphomethylpyrimidine synthase: KR76_06375.
Step 7: 4-Amino-2-methyl-5-(phosphooxymethyl)pyrimidine <=> 4-Amino-5-hydroxymethyl-2-methylpyrimidine diphosphate. ATP + 4-Amino-2-methyl-5-(phosphooxymethyl)pyrimidine <=> ADP + 4-Amino-5-hydroxymethyl-2-methylpyrimidine diphosphate (R04509, EC 2.7.4.7). Catalysed by hydroxymethylpyrimidine/phosphomethylpyrimidine kinase: KR76_06370.
Step 8: 4-Amino-5-hydroxymethyl-2-methylpyrimidine diphosphate + 2-(2-Carboxy-4-methylthiazol-5-yl)ethyl phosphate <=> Thiamin monophosphate. 4-Amino-5-hydroxymethyl-2-methylpyrimidine diphosphate + 2-(2-Carboxy-4-methylthiazol-5-yl)ethyl phosphate <=> Thiamin monophosphate + Diphosphate + CO2 (R10712, EC 2.5.1.3). Catalysed by thiamine-phosphate pyrophosphorylase: KR76_06345.
Step 9: Thiamin monophosphate <=> Thiamin diphosphate. ATP + Thiamin monophosphate <=> ADP + Thiamin diphosphate (R00617, EC 2.7.4.16). Catalysed by thiamine-monophosphate kinase: KR76_18400.

Reaction sequence 52 (genes listed for only part of it)
Step 1: trans-Cinnamate <=> cis-3-(3-Carboxyethenyl)-3,5-cyclohexadiene-1,2-diol. trans-Cinnamate + Oxygen + NADH + H+ <=> cis-3-(3-Carboxyethenyl)-3,5-cyclohexadiene-1,2-diol + NAD+ (R06783, EC 1.14.12.19). Catalysed by 3-phenylpropionate/trans-cinnamate dioxygenase ferredoxin reductase component: KR76_26785; 3-phenylpropionate/trans-cinnamate dioxygenase ferredoxin component: KR76_13935.
Step 2: cis-3-(3-Carboxyethenyl)-3,5-cyclohexadiene-1,2-diol <=> trans-2,3-Dihydroxycinnamate. Reaction R06785. No gene is listed for this step.
Step 3: From the substrate of step 1: trans-Cinnamate <=> trans-3-Hydroxycinnamate. Reaction R06781. No gene is listed for this step.
Step 4: trans-3-Hydroxycinnamate <=> trans-2,3-Dihydroxycinnamate. Reaction R06787. No gene is listed for this step.
Step 5: trans-2,3-Dihydroxycinnamate <=> 2-Hydroxy-6-ketononatrienedioate. trans-2,3-Dihydroxycinnamate + Oxygen <=> 2-Hydroxy-6-ketononatrienedioate (R06788, EC 1.13.11.16). Catalysed by 2,3-dihydroxyphenylpropionate 1,2-dioxygenase: KR76_02285.
Step 6: 2-Hydroxy-6-ketononatrienedioate <=> 2-Hydroxy-2,4-pentadienoate. 2-Hydroxy-6-ketononatrienedioate + H2O <=> 2-Hydroxy-2,4-pentadienoate + Fumarate (R06789, EC 3.7.1.14). Catalysed by 2-hydroxy-6-oxonona-2,4-dienedioate hydrolase: KR76_02290.
Step 7: 2-Hydroxy-2,4-pentadienoate <=> 4-Hydroxy-2-oxopentanoate. 2-Hydroxy-2,4-pentadienoate + H2O <=> 4-Hydroxy-2-oxopentanoate (R02601, EC 4.2.1.80). Catalysed by 2-keto-4-pentenoate hydratase: KR76_14495, KR76_24180.
Step 8: 4-Hydroxy-2-oxopentanoate <=> Acetaldehyde. Reaction R00750. No gene is listed for this step.
Step 9: Acetaldehyde <=> Acetyl-CoA. Acetaldehyde + CoA + NAD+ <=> Acetyl-CoA + NADH + H+ (R00228, EC 1.2.1.10). Catalysed by acetaldehyde dehydrogenase: KR76_14490.

Reaction sequence 53 (genes listed for only part of it)
Step 1: IMP <=> Xanthosine 5'-phosphate. Reaction R01130. No gene is listed for this step.

This pathway is Metabolic pathways - Pimelobacter simplex.
KEGG pathway psim01100
